# Homologous recombination - Salmonella enterica subsp. enterica serovar Choleraesuis
KEGG pathway sec03440
Organism: Salmonella enterica subsp. enterica serovar Choleraesuis (Prokaryotes > Bacteria > Enterobacteria > Salmonella)
Genes are placed on KEGG's reference pathway by orthology. The organism may not use every step.
Class: Genetic Information Processing > Replication and repair

Homologous recombination (HR) is essential for the accurate repair of DNA double-strand breaks (DSBs), potentially lethal lesions. HR takes place in the late S-G2 phase of the cell cycle and involves the generation of a single-stranded region of DNA, followed by strand invasion, formation of a Holliday junction, DNA synthesis using the intact strand as a template, branch migration and resolution. It is investigated that RecA/Rad51 family proteins play a central role. The breast cancer susceptibility protein Brca2 and the RecQ helicase BLM (Bloom syndrome mutated) are tumor suppressors that maintain genome integrity, at least in part, through HR.

Genes:
* pnp (SCH_3223): polynucleotide phosphorylase, member of mRNA degradosome [K00962; EC 2.7.7.8]
* ruvC (SCH_1906): Holliday junction nuclease [K01159; EC 3.1.21.10]
* dnaB (SCH_4125): putative replicative DNA helicase;chromosome replication; chain elongation [K02314; EC 5.6.2.3]
* dnaC (SCH_4395): DNA replication protein DnaC [K02315]
* dnaG (SCH_3157): DNA biosynthesis; DNA primase [K02316; EC 2.7.7.101]
* dnaT (SCH_4396): DNA replication protein DnaT [K02317]
* polA (SCH_3891): DNA polymerase I, 3' --> 5' polymerase, 5' --> 3' and 3' --> 5' exonuclease [K02335; EC 2.7.7.7]
* dnaE (SCH_0231): DNA polymerase III, alpha subunit [K02337; EC 2.7.7.7]
* dnaN (SCH_3755): DNA polymerase III, beta-subunit [K02338; EC 2.7.7.7]
* holC (SCH_4332): DNA polymerase III, chi subunit [K02339; EC 2.7.7.7]
* holA (SCH_0676): DNA polymerase III, delta subunit [K02340; EC 2.7.7.7]
* holB (SCH_1151): DNA polymerase III, delta prime subunit [K02341; EC 2.7.7.7]
* dnaQ (SCH_0260): DNA polymerase III, epsilon subunit, 3-5 exonucleolytic proofreading function [K02342; EC 2.7.7.7]
* dnaX (SCH_0525): DNA polymerase III, tau and gamma subunits; DNA elongation factor III [K02343; EC 2.7.7.7]
* holE (SCH_1881): DNA polymerase III, theta subunit [K02345; EC 2.7.7.7]
* priB (SCH_4266): primosomal replication protein N [K02686]
* ssb (SCH_0332): ssDNA-binding protein controls activity of RecBCD nuclease [K03111]
* ssb (SCH_120): single-stranded DNA binding protein [K03111]
* ssb (SCH_4134): ssDNA-binding protein controls activity of RecBCD nuclease [K03111]
* topB (SCH_1320): DNA topoisomerase III [K03169; EC 5.6.2.1]
* sbcC (SCH_0436): DNA repair protein SbcC/Rad50 [K03546]
* sbcD (SCH_0437): DNA repair protein SbcD/Mre11 [K03547]
* ruvA (SCH_1903): holliday junction DNA helicase RuvA [K03550]
* ruvB (SCH_1902): Holliday junction helicase, subunit B [K03551; EC 5.6.2.4]
* recA (SCH_2762): recombination protein RecA [K03553]
* oraA (SCH_2761): regulatory protein [K03565]
* recD (SCH_2931): exonuclease V, alpha chain [K03581; EC 3.1.11.5]
* recB (SCH_2932): exonuclease V, beta chain [K03582; EC 3.1.11.5]
* recC (SCH_2934): exonuclease V, subunit [K03583; EC 3.1.11.5]
* recO (SCH_2574): DNA repair protein RecO (recombination protein O) [K03584]
* recF (SCH_3754): DNA replication and repair protein RecF [K03629]
* recN (SCH_2684): DNA repair protein RecN (Recombination protein N) [K03631]
* recQ (SCH_3857): ATP-dependent DNA helicase [K03654; EC 5.6.2.4]
* recG (SCH_3668): DNA helicase, resolution of Holliday junctions, branch migration [K03655; EC 5.6.2.4]
* uvrD (SCH_3850): DNA-dependent ATPase I and helicase II [K03657; EC 5.6.2.4]
* priA (SCH_3984): primosomal protein N' (= factor Y) directs replication fork assembly at D-loops [K04066; EC 5.6.2.4]
* priC (SCH_0522): primosomal replication protein N'' [K04067]
* recR (SCH_0527): recombination protein RecR [K06187]
* recJ (SCH_2982): single-stranded-DNA-specific exonuclease [K07462; EC 3.1.-.-]
